A KEGG organism pathway
Organism: Vreelandella venusta Y2 (Prokaryotes > Bacteria > other Gammaproteobacteria > Vreelandella)
Projected from a reference pathway through KEGG orthologs, so not all of it need apply to this organism.
Only part of this genome's gene assignments is listed here.

Reactions
* L-Selenocysteine => L-Alanine + Hydrogen selenide. L-Selenocysteine + Reduced acceptor <=> Hydrogen selenide + L-Alanine + Acceptor (R03599, EC 4.4.1.16). Catalysed by cysteine desulfurase / selenocysteine lyase: CLM76_13165.
* Hydrogen selenide => Selenophosphoric acid. ATP + Hydrogen selenide + H2O <=> AMP + Selenophosphoric acid + Orthophosphate (R03595, EC 2.7.9.3). Catalysed by selenide, water dikinase: CLM76_02965.
* Selenate => Adenylyl selenate. ATP + Selenate <=> Diphosphate + Adenylyl selenate (R04929, EC 2.7.7.4). Catalysed by sulfate adenylyltransferase subunit 1: CLM76_17445; sulfate adenylyltransferase subunit 2: CLM76_17450.
* L-Selenocystathionine => Selenohomocysteine. L-Selenocystathionine + H2O <=> Selenohomocysteine + Ammonia + Pyruvate (R04941, EC 4.4.1.13). Catalysed by cysteine-S-conjugate beta-lyase: CLM76_03410.
* Selenohomocysteine => L-Selenomethionine. Selenohomocysteine + 5-Methyltetrahydropteroyltri-L-glutamate <=> L-Selenomethionine + Tetrahydropteroyltri-L-glutamate (R09365, EC 2.1.1.13, 2.1.1.14). Catalysed by 5-methyltetrahydrofolate--homocysteine methyltransferase: CLM76_15210; 5-methyltetrahydropteroyltriglutamate--homocysteine methyltransferase: CLM76_00930.
* L-Selenomethionine => Selenomethionyl-tRNA(Met). ATP + L-Selenomethionine + tRNA(Met) <=> AMP + Diphosphate + Selenomethionyl-tRNA(Met) (R04773, EC 6.1.1.10). Catalysed by methionyl-tRNA synthetase: metG (CLM76_15755).
* Selenite => Hydrogen selenide. Hydrogen selenide + 3 NADP+ + 3 H2O <=> Selenite + 3 NADPH + 5 H+ (R03596, EC 1.8.1.9). Catalysed by thioredoxin reductase (NADPH): trxB (CLM76_03120).
* Methylselenic acid => Methaneselenol. 2 NADPH + 2 H+ + Methylselenic acid <=> 2 NADP+ + 2 H2O + Methaneselenol (R09372, EC 1.8.1.9). Catalysed by thioredoxin reductase (NADPH): trxB.

The pathway described above: Selenocompound metabolism - Vreelandella venusta Y2
KEGG pathway hhh00450
Class: Metabolism > Metabolism of other amino acids
